One subsystem of ecYeastGEM_Osm (SysBioChalmers/workshops), a genome-scale metabolic model of Saccharomyces cerevisiae S288C: 400 reactions and 22 genes (part 3 of 3).

- 2.5253e-05 prot_Q12271 + pmet_r_3124 → phosphate + 1-phosphatidyl-1D-myo-inositol (1-16:0, 2-18:1) in the cytoplasm. PI 3-P phosphatase (1-16:0, 2-18:1), cytoplasm (No3), encoded by INP53 [YOR109W].
- 2.5253e-05 prot_Q12271 + pmet_r_3188 → phosphate + 1-phosphatidyl-1D-myo-inositol 3-phosphate (1-16:0, 2-18:1) in the cytoplasm. PI 3,5-P2 phosphatase (1-16:0, 2-18:1), cytoplasm (No2), encoded by INP53 [YOR109W].
- H2O + 1-phosphatidyl-1D-myo-inositol 3,5-bisphosphate (1-16:1, 2-18:1) → pmet_r_3189 in the cytoplasm. PI 3,5-P2 phosphatase (1-16:1, 2-18:1), cytoplasm (arm), encoded by INP52 [YNL106C] or INP53 [YOR109W].
- 2.5253e-05 prot_P50942 + pmet_r_3189 → phosphate + 1-phosphatidyl-1D-myo-inositol 3-phosphate (1-16:1, 2-18:1) in the cytoplasm. PI 3,5-P2 phosphatase (1-16:1, 2-18:1), cytoplasm (No1), encoded by INP52 [YNL106C].
- H2O + 1-phosphatidyl-1D-myo-inositol 3-phosphate (1-16:1, 2-18:1) → pmet_r_3125 in the cytoplasm. PI 3-P phosphatase (1-16:1, 2-18:1), cytoplasm (arm), encoded by YMR1 [YJR110W] or INP52 [YNL106C] or INP53 [YOR109W].
- 3.3347e-07 prot_P47147 + pmet_r_3125 → phosphate + 1-phosphatidyl-1D-myo-inositol (1-16:1, 2-18:1) in the cytoplasm. PI 3-P phosphatase (1-16:1, 2-18:1), cytoplasm (No1), encoded by YMR1 [YJR110W].
- 2.5253e-05 prot_P50942 + pmet_r_3125 → phosphate + 1-phosphatidyl-1D-myo-inositol (1-16:1, 2-18:1) in the cytoplasm. PI 3-P phosphatase (1-16:1, 2-18:1), cytoplasm (No2), encoded by INP52 [YNL106C].
- 2.5253e-05 prot_Q12271 + pmet_r_3125 → phosphate + 1-phosphatidyl-1D-myo-inositol (1-16:1, 2-18:1) in the cytoplasm. PI 3-P phosphatase (1-16:1, 2-18:1), cytoplasm (No3), encoded by INP53 [YOR109W].
- 2.5253e-05 prot_Q12271 + pmet_r_3189 → phosphate + 1-phosphatidyl-1D-myo-inositol 3-phosphate (1-16:1, 2-18:1) in the cytoplasm. PI 3,5-P2 phosphatase (1-16:1, 2-18:1), cytoplasm (No2), encoded by INP53 [YOR109W].
- H2O + 1-phosphatidyl-1D-myo-inositol 3,5-bisphosphate (1-18:0, 2-18:1) → pmet_r_3190 in the cytoplasm. PI 3,5-P2 phosphatase (1-18:0, 2-18:1), cytoplasm (arm), encoded by INP52 [YNL106C] or INP53 [YOR109W].
- 2.5253e-05 prot_P50942 + pmet_r_3190 → phosphate + 1-phosphatidyl-1D-myo-inositol 3-phosphate (1-18:0, 2-18:1) in the cytoplasm. PI 3,5-P2 phosphatase (1-18:0, 2-18:1), cytoplasm (No1), encoded by INP52 [YNL106C].
- H2O + 1-phosphatidyl-1D-myo-inositol 3-phosphate (1-18:0, 2-18:1) → pmet_r_3126 in the cytoplasm. PI 3-P phosphatase (1-18:0, 2-18:1), cytoplasm (arm), encoded by YMR1 [YJR110W] or INP52 [YNL106C] or INP53 [YOR109W].
- 3.3347e-07 prot_P47147 + pmet_r_3126 → phosphate + 1-phosphatidyl-1D-myo-inositol (1-18:0, 2-18:1) in the cytoplasm. PI 3-P phosphatase (1-18:0, 2-18:1), cytoplasm (No1), encoded by YMR1 [YJR110W].
- 2.5253e-05 prot_P50942 + pmet_r_3126 → phosphate + 1-phosphatidyl-1D-myo-inositol (1-18:0, 2-18:1) in the cytoplasm. PI 3-P phosphatase (1-18:0, 2-18:1), cytoplasm (No2), encoded by INP52 [YNL106C].
- 2.5253e-05 prot_Q12271 + pmet_r_3126 → phosphate + 1-phosphatidyl-1D-myo-inositol (1-18:0, 2-18:1) in the cytoplasm. PI 3-P phosphatase (1-18:0, 2-18:1), cytoplasm (No3), encoded by INP53 [YOR109W].
- 2.5253e-05 prot_Q12271 + pmet_r_3190 → phosphate + 1-phosphatidyl-1D-myo-inositol 3-phosphate (1-18:0, 2-18:1) in the cytoplasm. PI 3,5-P2 phosphatase (1-18:0, 2-18:1), cytoplasm (No2), encoded by INP53 [YOR109W].
- H2O + 1-phosphatidyl-1D-myo-inositol 3,5-bisphosphate (1-18:1, 2-18:1) → pmet_r_3191 in the cytoplasm. PI 3,5-P2 phosphatase (1-18:1, 2-18:1), cytoplasm (arm), encoded by INP52 [YNL106C] or INP53 [YOR109W].
- 2.5253e-05 prot_P50942 + pmet_r_3191 → phosphate + 1-phosphatidyl-1D-myo-inositol 3-phosphate (1-18:1, 2-18:1) in the cytoplasm. PI 3,5-P2 phosphatase (1-18:1, 2-18:1), cytoplasm (No1), encoded by INP52 [YNL106C].
- H2O + 1-phosphatidyl-1D-myo-inositol 3-phosphate (1-18:1, 2-18:1) → pmet_r_3127 in the cytoplasm. PI 3-P phosphatase (1-18:1, 2-18:1), cytoplasm (arm), encoded by YMR1 [YJR110W] or INP52 [YNL106C] or INP53 [YOR109W].
- 3.3347e-07 prot_P47147 + pmet_r_3127 → phosphate + 1-phosphatidyl-1D-myo-inositol (1-18:1, 2-18:1) in the cytoplasm. PI 3-P phosphatase (1-18:1, 2-18:1), cytoplasm (No1), encoded by YMR1 [YJR110W].
- 2.5253e-05 prot_P50942 + pmet_r_3127 → phosphate + 1-phosphatidyl-1D-myo-inositol (1-18:1, 2-18:1) in the cytoplasm. PI 3-P phosphatase (1-18:1, 2-18:1), cytoplasm (No2), encoded by INP52 [YNL106C].
- 2.5253e-05 prot_Q12271 + pmet_r_3127 → phosphate + 1-phosphatidyl-1D-myo-inositol (1-18:1, 2-18:1) in the cytoplasm. PI 3-P phosphatase (1-18:1, 2-18:1), cytoplasm (No3), encoded by INP53 [YOR109W].
- 2.5253e-05 prot_Q12271 + pmet_r_3191 → phosphate + 1-phosphatidyl-1D-myo-inositol 3-phosphate (1-18:1, 2-18:1) in the cytoplasm. PI 3,5-P2 phosphatase (1-18:1, 2-18:1), cytoplasm (No2), encoded by INP53 [YOR109W].
- H2O + 1-phosphatidyl-1D-myo-inositol 4,5-bisphosphate (1-16:0, 2-16:1) → pmet_r_3200 in the cytoplasm. PI 4,5-P2 phosphatase (1-16:0, 2-16:1), cytoplasm (arm), encoded by INP51 [YIL002C] or INP52 [YNL106C] or INP53 [YOR109W].
- 2.5253e-05 prot_P40559 + pmet_r_3200 → phosphate + 1-phosphatidyl-1D-myo-inositol 4-phosphate (1-16:0, 2-16:1) in the cytoplasm. PI 4,5-P2 phosphatase (1-16:0, 2-16:1), cytoplasm (No1), encoded by INP51 [YIL002C].
- H2O + 1-phosphatidyl-1D-myo-inositol 4-phosphate (1-16:0, 2-16:1) → pmet_r_3152 in the cytoplasm. PI 4-P phosphatase (1-16:0, 2-16:1), cytoplasm (arm), encoded by INP52 [YNL106C] or INP53 [YOR109W].
- 2.5253e-05 prot_P50942 + pmet_r_3152 → phosphate + 1-phosphatidyl-1D-myo-inositol (1-16:0, 2-16:1) in the cytoplasm. PI 4-P phosphatase (1-16:0, 2-16:1), cytoplasm (No1), encoded by INP52 [YNL106C].
- 2.5253e-05 prot_Q12271 + pmet_r_3152 → phosphate + 1-phosphatidyl-1D-myo-inositol (1-16:0, 2-16:1) in the cytoplasm. PI 4-P phosphatase (1-16:0, 2-16:1), cytoplasm (No2), encoded by INP53 [YOR109W].
- 2.5253e-05 prot_P50942 + pmet_r_3200 → phosphate + 1-phosphatidyl-1D-myo-inositol 4-phosphate (1-16:0, 2-16:1) in the cytoplasm. PI 4,5-P2 phosphatase (1-16:0, 2-16:1), cytoplasm (No2), encoded by INP52 [YNL106C].
- 2.5253e-05 prot_Q12271 + pmet_r_3200 → phosphate + 1-phosphatidyl-1D-myo-inositol 4-phosphate (1-16:0, 2-16:1) in the cytoplasm. PI 4,5-P2 phosphatase (1-16:0, 2-16:1), cytoplasm (No3), encoded by INP53 [YOR109W].
- H2O + 1-phosphatidyl-1D-myo-inositol 4,5-bisphosphate (1-16:1, 2-16:1) → pmet_r_3201 in the cytoplasm. PI 4,5-P2 phosphatase (1-16:1, 2-16:1), cytoplasm (arm), encoded by INP51 [YIL002C] or INP52 [YNL106C] or INP53 [YOR109W].
- 2.5253e-05 prot_P40559 + pmet_r_3201 → phosphate + 1-phosphatidyl-1D-myo-inositol 4-phosphate (1-16:1, 2-16:1) in the cytoplasm. PI 4,5-P2 phosphatase (1-16:1, 2-16:1), cytoplasm (No1), encoded by INP51 [YIL002C].
- H2O + 1-phosphatidyl-1D-myo-inositol 4-phosphate (1-16:1, 2-16:1) → pmet_r_3153 in the cytoplasm. PI 4-P phosphatase (1-16:1, 2-16:1), cytoplasm (arm), encoded by INP52 [YNL106C] or INP53 [YOR109W].
- 2.5253e-05 prot_P50942 + pmet_r_3153 → phosphate + 1-phosphatidyl-1D-myo-inositol (1-16:1, 2-16:1) in the cytoplasm. PI 4-P phosphatase (1-16:1, 2-16:1), cytoplasm (No1), encoded by INP52 [YNL106C].
- 2.5253e-05 prot_Q12271 + pmet_r_3153 → phosphate + 1-phosphatidyl-1D-myo-inositol (1-16:1, 2-16:1) in the cytoplasm. PI 4-P phosphatase (1-16:1, 2-16:1), cytoplasm (No2), encoded by INP53 [YOR109W].
- 2.5253e-05 prot_P50942 + pmet_r_3201 → phosphate + 1-phosphatidyl-1D-myo-inositol 4-phosphate (1-16:1, 2-16:1) in the cytoplasm. PI 4,5-P2 phosphatase (1-16:1, 2-16:1), cytoplasm (No2), encoded by INP52 [YNL106C].
- 2.5253e-05 prot_Q12271 + pmet_r_3201 → phosphate + 1-phosphatidyl-1D-myo-inositol 4-phosphate (1-16:1, 2-16:1) in the cytoplasm. PI 4,5-P2 phosphatase (1-16:1, 2-16:1), cytoplasm (No3), encoded by INP53 [YOR109W].
- H2O + 1-phosphatidyl-1D-myo-inositol 4,5-bisphosphate (1-18:0, 2-16:1) → pmet_r_3202 in the cytoplasm. PI 4,5-P2 phosphatase (1-18:0, 2-16:1), cytoplasm (arm), encoded by INP51 [YIL002C] or INP52 [YNL106C] or INP53 [YOR109W].
- 2.5253e-05 prot_P40559 + pmet_r_3202 → phosphate + 1-phosphatidyl-1D-myo-inositol 4-phosphate (1-18:0, 2-16:1) in the cytoplasm. PI 4,5-P2 phosphatase (1-18:0, 2-16:1), cytoplasm (No1), encoded by INP51 [YIL002C].
- H2O + 1-phosphatidyl-1D-myo-inositol 4-phosphate (1-18:0, 2-16:1) → pmet_r_3154 in the cytoplasm. PI 4-P phosphatase (1-18:0, 2-16:1), cytoplasm (arm), encoded by INP52 [YNL106C] or INP53 [YOR109W].
- 2.5253e-05 prot_P50942 + pmet_r_3154 → phosphate + 1-phosphatidyl-1D-myo-inositol (1-18:0, 2-16:1) in the cytoplasm. PI 4-P phosphatase (1-18:0, 2-16:1), cytoplasm (No1), encoded by INP52 [YNL106C].
- 2.5253e-05 prot_Q12271 + pmet_r_3154 → phosphate + 1-phosphatidyl-1D-myo-inositol (1-18:0, 2-16:1) in the cytoplasm. PI 4-P phosphatase (1-18:0, 2-16:1), cytoplasm (No2), encoded by INP53 [YOR109W].
- 2.5253e-05 prot_P50942 + pmet_r_3202 → phosphate + 1-phosphatidyl-1D-myo-inositol 4-phosphate (1-18:0, 2-16:1) in the cytoplasm. PI 4,5-P2 phosphatase (1-18:0, 2-16:1), cytoplasm (No2), encoded by INP52 [YNL106C].
- 2.5253e-05 prot_Q12271 + pmet_r_3202 → phosphate + 1-phosphatidyl-1D-myo-inositol 4-phosphate (1-18:0, 2-16:1) in the cytoplasm. PI 4,5-P2 phosphatase (1-18:0, 2-16:1), cytoplasm (No3), encoded by INP53 [YOR109W].
- H2O + 1-phosphatidyl-1D-myo-inositol 4,5-bisphosphate (1-18:1, 2-16:1) → pmet_r_3203 in the cytoplasm. PI 4,5-P2 phosphatase (1-18:1, 2-16:1), cytoplasm (arm), encoded by INP51 [YIL002C] or INP52 [YNL106C] or INP53 [YOR109W].
- 2.5253e-05 prot_P40559 + pmet_r_3203 → phosphate + 1-phosphatidyl-1D-myo-inositol 4-phosphate (1-18:1, 2-16:1) in the cytoplasm. PI 4,5-P2 phosphatase (1-18:1, 2-16:1), cytoplasm (No1), encoded by INP51 [YIL002C].
- H2O + 1-phosphatidyl-1D-myo-inositol 4-phosphate (1-18:1, 2-16:1) → pmet_r_3155 in the cytoplasm. PI 4-P phosphatase (1-18:1, 2-16:1), cytoplasm (arm), encoded by INP52 [YNL106C] or INP53 [YOR109W].
- 2.5253e-05 prot_P50942 + pmet_r_3155 → phosphate + 1-phosphatidyl-1D-myo-inositol (1-18:1, 2-16:1) in the cytoplasm. PI 4-P phosphatase (1-18:1, 2-16:1), cytoplasm (No1), encoded by INP52 [YNL106C].
- 2.5253e-05 prot_Q12271 + pmet_r_3155 → phosphate + 1-phosphatidyl-1D-myo-inositol (1-18:1, 2-16:1) in the cytoplasm. PI 4-P phosphatase (1-18:1, 2-16:1), cytoplasm (No2), encoded by INP53 [YOR109W].
- 2.5253e-05 prot_P50942 + pmet_r_3203 → phosphate + 1-phosphatidyl-1D-myo-inositol 4-phosphate (1-18:1, 2-16:1) in the cytoplasm. PI 4,5-P2 phosphatase (1-18:1, 2-16:1), cytoplasm (No2), encoded by INP52 [YNL106C].
- 2.5253e-05 prot_Q12271 + pmet_r_3203 → phosphate + 1-phosphatidyl-1D-myo-inositol 4-phosphate (1-18:1, 2-16:1) in the cytoplasm. PI 4,5-P2 phosphatase (1-18:1, 2-16:1), cytoplasm (No3), encoded by INP53 [YOR109W].
- H2O + 1-phosphatidyl-1D-myo-inositol 4,5-bisphosphate (1-16:0, 2-18:1) → pmet_r_3204 in the cytoplasm. PI 4,5-P2 phosphatase (1-16:0, 2-18:1), cytoplasm (arm), encoded by INP51 [YIL002C] or INP52 [YNL106C] or INP53 [YOR109W].
- 2.5253e-05 prot_P40559 + pmet_r_3204 → phosphate + 1-phosphatidyl-1D-myo-inositol 4-phosphate (1-16:0, 2-18:1) in the cytoplasm. PI 4,5-P2 phosphatase (1-16:0, 2-18:1), cytoplasm (No1), encoded by INP51 [YIL002C].
- H2O + 1-phosphatidyl-1D-myo-inositol 4-phosphate (1-16:0, 2-18:1) → pmet_r_3156 in the cytoplasm. PI 4-P phosphatase (1-16:0, 2-18:1), cytoplasm (arm), encoded by INP52 [YNL106C] or INP53 [YOR109W].
- 2.5253e-05 prot_P50942 + pmet_r_3156 → phosphate + 1-phosphatidyl-1D-myo-inositol (1-16:0, 2-18:1) in the cytoplasm. PI 4-P phosphatase (1-16:0, 2-18:1), cytoplasm (No1), encoded by INP52 [YNL106C].
- 2.5253e-05 prot_Q12271 + pmet_r_3156 → phosphate + 1-phosphatidyl-1D-myo-inositol (1-16:0, 2-18:1) in the cytoplasm. PI 4-P phosphatase (1-16:0, 2-18:1), cytoplasm (No2), encoded by INP53 [YOR109W].
- 2.5253e-05 prot_P50942 + pmet_r_3204 → phosphate + 1-phosphatidyl-1D-myo-inositol 4-phosphate (1-16:0, 2-18:1) in the cytoplasm. PI 4,5-P2 phosphatase (1-16:0, 2-18:1), cytoplasm (No2), encoded by INP52 [YNL106C].
- 2.5253e-05 prot_Q12271 + pmet_r_3204 → phosphate + 1-phosphatidyl-1D-myo-inositol 4-phosphate (1-16:0, 2-18:1) in the cytoplasm. PI 4,5-P2 phosphatase (1-16:0, 2-18:1), cytoplasm (No3), encoded by INP53 [YOR109W].
- H2O + 1-phosphatidyl-1D-myo-inositol 4,5-bisphosphate (1-16:1, 2-18:1) → pmet_r_3205 in the cytoplasm. PI 4,5-P2 phosphatase (1-16:1, 2-18:1), cytoplasm (arm), encoded by INP51 [YIL002C] or INP52 [YNL106C] or INP53 [YOR109W].
- 2.5253e-05 prot_P40559 + pmet_r_3205 → phosphate + 1-phosphatidyl-1D-myo-inositol 4-phosphate (1-16:1, 2-18:1) in the cytoplasm. PI 4,5-P2 phosphatase (1-16:1, 2-18:1), cytoplasm (No1), encoded by INP51 [YIL002C].
- H2O + 1-phosphatidyl-1D-myo-inositol 4-phosphate (1-16:1, 2-18:1) → pmet_r_3157 in the cytoplasm. PI 4-P phosphatase (1-16:1, 2-18:1), cytoplasm (arm), encoded by INP52 [YNL106C] or INP53 [YOR109W].
- 2.5253e-05 prot_P50942 + pmet_r_3157 → phosphate + 1-phosphatidyl-1D-myo-inositol (1-16:1, 2-18:1) in the cytoplasm. PI 4-P phosphatase (1-16:1, 2-18:1), cytoplasm (No1), encoded by INP52 [YNL106C].
- 2.5253e-05 prot_Q12271 + pmet_r_3157 → phosphate + 1-phosphatidyl-1D-myo-inositol (1-16:1, 2-18:1) in the cytoplasm. PI 4-P phosphatase (1-16:1, 2-18:1), cytoplasm (No2), encoded by INP53 [YOR109W].
- 2.5253e-05 prot_P50942 + pmet_r_3205 → phosphate + 1-phosphatidyl-1D-myo-inositol 4-phosphate (1-16:1, 2-18:1) in the cytoplasm. PI 4,5-P2 phosphatase (1-16:1, 2-18:1), cytoplasm (No2), encoded by INP52 [YNL106C].
- 2.5253e-05 prot_Q12271 + pmet_r_3205 → phosphate + 1-phosphatidyl-1D-myo-inositol 4-phosphate (1-16:1, 2-18:1) in the cytoplasm. PI 4,5-P2 phosphatase (1-16:1, 2-18:1), cytoplasm (No3), encoded by INP53 [YOR109W].
- H2O + 1-phosphatidyl-1D-myo-inositol 4,5-bisphosphate (1-18:0, 2-18:1) → pmet_r_3206 in the cytoplasm. PI 4,5-P2 phosphatase (1-18:0, 2-18:1), cytoplasm (arm), encoded by INP51 [YIL002C] or INP52 [YNL106C] or INP53 [YOR109W].
- 2.5253e-05 prot_P40559 + pmet_r_3206 → phosphate + 1-phosphatidyl-1D-myo-inositol 4-phosphate (1-18:0, 2-18:1) in the cytoplasm. PI 4,5-P2 phosphatase (1-18:0, 2-18:1), cytoplasm (No1), encoded by INP51 [YIL002C].
- H2O + 1-phosphatidyl-1D-myo-inositol 4-phosphate (1-18:0, 2-18:1) → pmet_r_3158 in the cytoplasm. PI 4-P phosphatase (1-18:0, 2-18:1), cytoplasm (arm), encoded by INP52 [YNL106C] or INP53 [YOR109W].
- 2.5253e-05 prot_P50942 + pmet_r_3158 → phosphate + 1-phosphatidyl-1D-myo-inositol (1-18:0, 2-18:1) in the cytoplasm. PI 4-P phosphatase (1-18:0, 2-18:1), cytoplasm (No1), encoded by INP52 [YNL106C].
- 2.5253e-05 prot_Q12271 + pmet_r_3158 → phosphate + 1-phosphatidyl-1D-myo-inositol (1-18:0, 2-18:1) in the cytoplasm. PI 4-P phosphatase (1-18:0, 2-18:1), cytoplasm (No2), encoded by INP53 [YOR109W].
- 2.5253e-05 prot_P50942 + pmet_r_3206 → phosphate + 1-phosphatidyl-1D-myo-inositol 4-phosphate (1-18:0, 2-18:1) in the cytoplasm. PI 4,5-P2 phosphatase (1-18:0, 2-18:1), cytoplasm (No2), encoded by INP52 [YNL106C].
- 2.5253e-05 prot_Q12271 + pmet_r_3206 → phosphate + 1-phosphatidyl-1D-myo-inositol 4-phosphate (1-18:0, 2-18:1) in the cytoplasm. PI 4,5-P2 phosphatase (1-18:0, 2-18:1), cytoplasm (No3), encoded by INP53 [YOR109W].
- H2O + 1-phosphatidyl-1D-myo-inositol 4,5-bisphosphate (1-18:1, 2-18:1) → pmet_r_3207 in the cytoplasm. PI 4,5-P2 phosphatase (1-18:1, 2-18:1), cytoplasm (arm), encoded by INP51 [YIL002C] or INP52 [YNL106C] or INP53 [YOR109W].
- 2.5253e-05 prot_P40559 + pmet_r_3207 → phosphate + 1-phosphatidyl-1D-myo-inositol 4-phosphate (1-18:1, 2-18:1) in the cytoplasm. PI 4,5-P2 phosphatase (1-18:1, 2-18:1), cytoplasm (No1), encoded by INP51 [YIL002C].
- H2O + 1-phosphatidyl-1D-myo-inositol 4-phosphate (1-18:1, 2-18:1) → pmet_r_3159 in the cytoplasm. PI 4-P phosphatase (1-18:1, 2-18:1), cytoplasm (arm), encoded by INP52 [YNL106C] or INP53 [YOR109W].
- 2.5253e-05 prot_P50942 + pmet_r_3159 → phosphate + 1-phosphatidyl-1D-myo-inositol (1-18:1, 2-18:1) in the cytoplasm. PI 4-P phosphatase (1-18:1, 2-18:1), cytoplasm (No1), encoded by INP52 [YNL106C].
- 2.5253e-05 prot_Q12271 + pmet_r_3159 → phosphate + 1-phosphatidyl-1D-myo-inositol (1-18:1, 2-18:1) in the cytoplasm. PI 4-P phosphatase (1-18:1, 2-18:1), cytoplasm (No2), encoded by INP53 [YOR109W].
- 2.5253e-05 prot_P50942 + pmet_r_3207 → phosphate + 1-phosphatidyl-1D-myo-inositol 4-phosphate (1-18:1, 2-18:1) in the cytoplasm. PI 4,5-P2 phosphatase (1-18:1, 2-18:1), cytoplasm (No2), encoded by INP52 [YNL106C].
- 2.5253e-05 prot_Q12271 + pmet_r_3207 → phosphate + 1-phosphatidyl-1D-myo-inositol 4-phosphate (1-18:1, 2-18:1) in the cytoplasm. PI 4,5-P2 phosphatase (1-18:1, 2-18:1), cytoplasm (No3), encoded by INP53 [YOR109W].
- H2O [endoplasmic reticulum membrane] + 1-phosphatidyl-1D-myo-inositol 4,5-bisphosphate (1-16:0, 2-16:1) [endoplasmic reticulum membrane] + 2.5253e-05 prot_Q08227 [cytoplasm] → phosphate [endoplasmic reticulum membrane] + 1-phosphatidyl-1D-myo-inositol 4-phosphate (1-16:0, 2-16:1) [endoplasmic reticulum membrane]. PI 4,5-P2 phosphatase (1-16:0, 2-16:1), ER membrane (No1), encoded by INP54 [YOL065C].
- H2O [endoplasmic reticulum membrane] + 1-phosphatidyl-1D-myo-inositol 4-phosphate (1-16:0, 2-16:1) [endoplasmic reticulum membrane] + 3.3347e-07 prot_P32368 [cytoplasm] → phosphate [endoplasmic reticulum membrane] + 1-phosphatidyl-1D-myo-inositol (1-16:0, 2-16:1) [endoplasmic reticulum membrane]. PI 4-P phosphatase (1-16:0, 2-16:1), ER membrane (No1), encoded by SAC1 [YKL212W].
- H2O [endoplasmic reticulum membrane] + 1-phosphatidyl-1D-myo-inositol 4,5-bisphosphate (1-16:1, 2-16:1) [endoplasmic reticulum membrane] + 2.5253e-05 prot_Q08227 [cytoplasm] → phosphate [endoplasmic reticulum membrane] + 1-phosphatidyl-1D-myo-inositol 4-phosphate (1-16:1, 2-16:1) [endoplasmic reticulum membrane]. PI 4,5-P2 phosphatase (1-16:1, 2-16:1), ER membrane (No1), encoded by INP54 [YOL065C].
- H2O [endoplasmic reticulum membrane] + 1-phosphatidyl-1D-myo-inositol 4-phosphate (1-16:1, 2-16:1) [endoplasmic reticulum membrane] + 3.3347e-07 prot_P32368 [cytoplasm] → phosphate [endoplasmic reticulum membrane] + 1-phosphatidyl-1D-myo-inositol (1-16:1, 2-16:1) [endoplasmic reticulum membrane]. PI 4-P phosphatase (1-16:1, 2-16:1), ER membrane (No1), encoded by SAC1 [YKL212W].
- H2O [endoplasmic reticulum membrane] + 1-phosphatidyl-1D-myo-inositol 4,5-bisphosphate (1-18:0, 2-16:1) [endoplasmic reticulum membrane] + 2.5253e-05 prot_Q08227 [cytoplasm] → phosphate [endoplasmic reticulum membrane] + 1-phosphatidyl-1D-myo-inositol 4-phosphate (1-18:0, 2-16:1) [endoplasmic reticulum membrane]. PI 4,5-P2 phosphatase (1-18:0, 2-16:1), ER membrane (No1), encoded by INP54 [YOL065C].
- H2O [endoplasmic reticulum membrane] + 1-phosphatidyl-1D-myo-inositol 4-phosphate (1-18:0, 2-16:1) [endoplasmic reticulum membrane] + 3.3347e-07 prot_P32368 [cytoplasm] → phosphate [endoplasmic reticulum membrane] + 1-phosphatidyl-1D-myo-inositol (1-18:0, 2-16:1) [endoplasmic reticulum membrane]. PI 4-P phosphatase (1-18:0, 2-16:1), ER membrane (No1), encoded by SAC1 [YKL212W].
- H2O [endoplasmic reticulum membrane] + 1-phosphatidyl-1D-myo-inositol 4,5-bisphosphate (1-18:1, 2-16:1) [endoplasmic reticulum membrane] + 2.5253e-05 prot_Q08227 [cytoplasm] → phosphate [endoplasmic reticulum membrane] + 1-phosphatidyl-1D-myo-inositol 4-phosphate (1-18:1, 2-16:1) [endoplasmic reticulum membrane]. PI 4,5-P2 phosphatase (1-18:1, 2-16:1), ER membrane (No1), encoded by INP54 [YOL065C].
- H2O [endoplasmic reticulum membrane] + 1-phosphatidyl-1D-myo-inositol 4-phosphate (1-18:1, 2-16:1) [endoplasmic reticulum membrane] + 3.3347e-07 prot_P32368 [cytoplasm] → phosphate [endoplasmic reticulum membrane] + 1-phosphatidyl-1D-myo-inositol (1-18:1, 2-16:1) [endoplasmic reticulum membrane]. PI 4-P phosphatase (1-18:1, 2-16:1), ER membrane (No1), encoded by SAC1 [YKL212W].
- H2O [endoplasmic reticulum membrane] + 1-phosphatidyl-1D-myo-inositol 4,5-bisphosphate (1-16:0, 2-18:1) [endoplasmic reticulum membrane] + 2.5253e-05 prot_Q08227 [cytoplasm] → phosphate [endoplasmic reticulum membrane] + 1-phosphatidyl-1D-myo-inositol 4-phosphate (1-16:0, 2-18:1) [endoplasmic reticulum membrane]. PI 4,5-P2 phosphatase (1-16:0, 2-18:1), ER membrane (No1), encoded by INP54 [YOL065C].
- H2O [endoplasmic reticulum membrane] + 1-phosphatidyl-1D-myo-inositol 4-phosphate (1-16:0, 2-18:1) [endoplasmic reticulum membrane] + 3.3347e-07 prot_P32368 [cytoplasm] → phosphate [endoplasmic reticulum membrane] + 1-phosphatidyl-1D-myo-inositol (1-16:0, 2-18:1) [endoplasmic reticulum membrane]. PI 4-P phosphatase (1-16:0, 2-18:1), ER membrane (No1), encoded by SAC1 [YKL212W].
- H2O [endoplasmic reticulum membrane] + 1-phosphatidyl-1D-myo-inositol 4,5-bisphosphate (1-16:1, 2-18:1) [endoplasmic reticulum membrane] + 2.5253e-05 prot_Q08227 [cytoplasm] → phosphate [endoplasmic reticulum membrane] + 1-phosphatidyl-1D-myo-inositol 4-phosphate (1-16:1, 2-18:1) [endoplasmic reticulum membrane]. PI 4,5-P2 phosphatase (1-16:1, 2-18:1), ER membrane (No1), encoded by INP54 [YOL065C].
- H2O [endoplasmic reticulum membrane] + 1-phosphatidyl-1D-myo-inositol 4-phosphate (1-16:1, 2-18:1) [endoplasmic reticulum membrane] + 3.3347e-07 prot_P32368 [cytoplasm] → phosphate [endoplasmic reticulum membrane] + 1-phosphatidyl-1D-myo-inositol (1-16:1, 2-18:1) [endoplasmic reticulum membrane]. PI 4-P phosphatase (1-16:1, 2-18:1), ER membrane (No1), encoded by SAC1 [YKL212W].
- H2O [endoplasmic reticulum membrane] + 1-phosphatidyl-1D-myo-inositol 4,5-bisphosphate (1-18:0, 2-18:1) [endoplasmic reticulum membrane] + 2.5253e-05 prot_Q08227 [cytoplasm] → phosphate [endoplasmic reticulum membrane] + 1-phosphatidyl-1D-myo-inositol 4-phosphate (1-18:0, 2-18:1) [endoplasmic reticulum membrane]. PI 4,5-P2 phosphatase (1-18:0, 2-18:1), ER membrane (No1), encoded by INP54 [YOL065C].
- H2O [endoplasmic reticulum membrane] + 1-phosphatidyl-1D-myo-inositol 4-phosphate (1-18:0, 2-18:1) [endoplasmic reticulum membrane] + 3.3347e-07 prot_P32368 [cytoplasm] → phosphate [endoplasmic reticulum membrane] + 1-phosphatidyl-1D-myo-inositol (1-18:0, 2-18:1) [endoplasmic reticulum membrane]. PI 4-P phosphatase (1-18:0, 2-18:1), ER membrane (No1), encoded by SAC1 [YKL212W].
- H2O [endoplasmic reticulum membrane] + 1-phosphatidyl-1D-myo-inositol 4,5-bisphosphate (1-18:1, 2-18:1) [endoplasmic reticulum membrane] + 2.5253e-05 prot_Q08227 [cytoplasm] → phosphate [endoplasmic reticulum membrane] + 1-phosphatidyl-1D-myo-inositol 4-phosphate (1-18:1, 2-18:1) [endoplasmic reticulum membrane]. PI 4,5-P2 phosphatase (1-18:1, 2-18:1), ER membrane (No1), encoded by INP54 [YOL065C].
- H2O [endoplasmic reticulum membrane] + 1-phosphatidyl-1D-myo-inositol 4-phosphate (1-18:1, 2-18:1) [endoplasmic reticulum membrane] + 3.3347e-07 prot_P32368 [cytoplasm] → phosphate [endoplasmic reticulum membrane] + 1-phosphatidyl-1D-myo-inositol (1-18:1, 2-18:1) [endoplasmic reticulum membrane]. PI 4-P phosphatase (1-18:1, 2-18:1), ER membrane (No1), encoded by SAC1 [YKL212W].
- H+ [endoplasmic reticulum membrane] + phosphatidate (1-16:0, 2-16:1) [endoplasmic reticulum membrane] + CTP [endoplasmic reticulum membrane] + 3.1141e-05 prot_P38221 [cytoplasm] → diphosphate [endoplasmic reticulum membrane] + CDP-diacylglycerol (1-16:0, 2-16:1) [endoplasmic reticulum membrane]. CDP-diacylglycerol synthase (1-16:0, 2-16:1), ER membrane (No1), encoded by CDS1 [YBR029C].
- CDP-diacylglycerol (1-16:0, 2-16:1) [endoplasmic reticulum membrane] + myo-inositol [endoplasmic reticulum membrane] + 0.00061275 prot_P06197 [cytoplasm] → H+ [endoplasmic reticulum membrane] + CMP [endoplasmic reticulum membrane] + 1-phosphatidyl-1D-myo-inositol (1-16:0, 2-16:1) [endoplasmic reticulum membrane]. PI synthase (1-16:0, 2-16:1), ER membrane (No1), encoded by PIS1 [YPR113W].
- diphosphate [endoplasmic reticulum membrane] + CDP-diacylglycerol (1-16:0, 2-16:1) [endoplasmic reticulum membrane] + 3.1141e-05 prot_P38221 [cytoplasm] → H+ [endoplasmic reticulum membrane] + phosphatidate (1-16:0, 2-16:1) [endoplasmic reticulum membrane] + CTP [endoplasmic reticulum membrane]. CDP-diacylglycerol synthase (1-16:0, 2-16:1), ER membrane (reversible) (No1), encoded by CDS1 [YBR029C].
- H+ [endoplasmic reticulum membrane] + phosphatidate (1-16:1, 2-16:1) [endoplasmic reticulum membrane] + CTP [endoplasmic reticulum membrane] + 3.1141e-05 prot_P38221 [cytoplasm] → diphosphate [endoplasmic reticulum membrane] + CDP-diacylglycerol (1-16:1, 2-16:1) [endoplasmic reticulum membrane]. CDP-diacylglycerol synthase (1-16:1, 2-16:1), ER membrane (No1), encoded by CDS1 [YBR029C].
- CDP-diacylglycerol (1-16:1, 2-16:1) [endoplasmic reticulum membrane] + myo-inositol [endoplasmic reticulum membrane] + 0.00061275 prot_P06197 [cytoplasm] → H+ [endoplasmic reticulum membrane] + CMP [endoplasmic reticulum membrane] + 1-phosphatidyl-1D-myo-inositol (1-16:1, 2-16:1) [endoplasmic reticulum membrane]. PI synthase (1-16:1, 2-16:1), ER membrane (No1), encoded by PIS1 [YPR113W].
- diphosphate [endoplasmic reticulum membrane] + CDP-diacylglycerol (1-16:1, 2-16:1) [endoplasmic reticulum membrane] + 3.1141e-05 prot_P38221 [cytoplasm] → H+ [endoplasmic reticulum membrane] + phosphatidate (1-16:1, 2-16:1) [endoplasmic reticulum membrane] + CTP [endoplasmic reticulum membrane]. CDP-diacylglycerol synthase (1-16:1, 2-16:1), ER membrane (reversible) (No1), encoded by CDS1 [YBR029C].
- H+ [endoplasmic reticulum membrane] + phosphatidate (1-18:0, 2-16:1) [endoplasmic reticulum membrane] + CTP [endoplasmic reticulum membrane] + 3.1141e-05 prot_P38221 [cytoplasm] → diphosphate [endoplasmic reticulum membrane] + CDP-diacylglycerol (1-18:0, 2-16:1) [endoplasmic reticulum membrane]. CDP-diacylglycerol synthase (1-18:0, 2-16:1), ER membrane (No1), encoded by CDS1 [YBR029C].
- CDP-diacylglycerol (1-18:0, 2-16:1) [endoplasmic reticulum membrane] + myo-inositol [endoplasmic reticulum membrane] + 0.00061275 prot_P06197 [cytoplasm] → H+ [endoplasmic reticulum membrane] + CMP [endoplasmic reticulum membrane] + 1-phosphatidyl-1D-myo-inositol (1-18:0, 2-16:1) [endoplasmic reticulum membrane]. PI synthase (1-18:0, 2-16:1), ER membrane (No1), encoded by PIS1 [YPR113W].
- diphosphate [endoplasmic reticulum membrane] + CDP-diacylglycerol (1-18:0, 2-16:1) [endoplasmic reticulum membrane] + 3.1141e-05 prot_P38221 [cytoplasm] → H+ [endoplasmic reticulum membrane] + phosphatidate (1-18:0, 2-16:1) [endoplasmic reticulum membrane] + CTP [endoplasmic reticulum membrane]. CDP-diacylglycerol synthase (1-18:0, 2-16:1), ER membrane (reversible) (No1), encoded by CDS1 [YBR029C].
- H+ [endoplasmic reticulum membrane] + phosphatidate (1-18:1, 2-16:1) [endoplasmic reticulum membrane] + CTP [endoplasmic reticulum membrane] + 3.1141e-05 prot_P38221 [cytoplasm] → diphosphate [endoplasmic reticulum membrane] + CDP-diacylglycerol (1-18:1, 2-16:1) [endoplasmic reticulum membrane]. CDP-diacylglycerol synthase (1-18:1, 2-16:1), ER membrane (No1), encoded by CDS1 [YBR029C].
- CDP-diacylglycerol (1-18:1, 2-16:1) [endoplasmic reticulum membrane] + myo-inositol [endoplasmic reticulum membrane] + 0.00061275 prot_P06197 [cytoplasm] → H+ [endoplasmic reticulum membrane] + CMP [endoplasmic reticulum membrane] + 1-phosphatidyl-1D-myo-inositol (1-18:1, 2-16:1) [endoplasmic reticulum membrane]. PI synthase (1-18:1, 2-16:1), ER membrane (No1), encoded by PIS1 [YPR113W].
- diphosphate [endoplasmic reticulum membrane] + CDP-diacylglycerol (1-18:1, 2-16:1) [endoplasmic reticulum membrane] + 3.1141e-05 prot_P38221 [cytoplasm] → H+ [endoplasmic reticulum membrane] + phosphatidate (1-18:1, 2-16:1) [endoplasmic reticulum membrane] + CTP [endoplasmic reticulum membrane]. CDP-diacylglycerol synthase (1-18:1, 2-16:1), ER membrane (reversible) (No1), encoded by CDS1 [YBR029C].
- H+ [endoplasmic reticulum membrane] + phosphatidate (1-16:0, 2-18:1) [endoplasmic reticulum membrane] + CTP [endoplasmic reticulum membrane] + 3.1141e-05 prot_P38221 [cytoplasm] → diphosphate [endoplasmic reticulum membrane] + CDP-diacylglycerol (1-16:0, 2-18:1) [endoplasmic reticulum membrane]. CDP-diacylglycerol synthase (1-16:0, 2-18:1), ER membrane (No1), encoded by CDS1 [YBR029C].
- CDP-diacylglycerol (1-16:0, 2-18:1) [endoplasmic reticulum membrane] + myo-inositol [endoplasmic reticulum membrane] + 0.00061275 prot_P06197 [cytoplasm] → H+ [endoplasmic reticulum membrane] + CMP [endoplasmic reticulum membrane] + 1-phosphatidyl-1D-myo-inositol (1-16:0, 2-18:1) [endoplasmic reticulum membrane]. PI synthase (1-16:0, 2-18:1), ER membrane (No1), encoded by PIS1 [YPR113W].
- diphosphate [endoplasmic reticulum membrane] + CDP-diacylglycerol (1-16:0, 2-18:1) [endoplasmic reticulum membrane] + 3.1141e-05 prot_P38221 [cytoplasm] → H+ [endoplasmic reticulum membrane] + phosphatidate (1-16:0, 2-18:1) [endoplasmic reticulum membrane] + CTP [endoplasmic reticulum membrane]. CDP-diacylglycerol synthase (1-16:0, 2-18:1), ER membrane (reversible) (No1), encoded by CDS1 [YBR029C].
- H+ [endoplasmic reticulum membrane] + phosphatidate (1-16:1, 2-18:1) [endoplasmic reticulum membrane] + CTP [endoplasmic reticulum membrane] + 3.1141e-05 prot_P38221 [cytoplasm] → diphosphate [endoplasmic reticulum membrane] + CDP-diacylglycerol (1-16:1, 2-18:1) [endoplasmic reticulum membrane]. CDP-diacylglycerol synthase (1-16:1, 2-18:1), ER membrane (No1), encoded by CDS1 [YBR029C].
- CDP-diacylglycerol (1-16:1, 2-18:1) [endoplasmic reticulum membrane] + myo-inositol [endoplasmic reticulum membrane] + 0.00061275 prot_P06197 [cytoplasm] → H+ [endoplasmic reticulum membrane] + CMP [endoplasmic reticulum membrane] + 1-phosphatidyl-1D-myo-inositol (1-16:1, 2-18:1) [endoplasmic reticulum membrane]. PI synthase (1-16:1, 2-18:1), ER membrane (No1), encoded by PIS1 [YPR113W].
- diphosphate [endoplasmic reticulum membrane] + CDP-diacylglycerol (1-16:1, 2-18:1) [endoplasmic reticulum membrane] + 3.1141e-05 prot_P38221 [cytoplasm] → H+ [endoplasmic reticulum membrane] + phosphatidate (1-16:1, 2-18:1) [endoplasmic reticulum membrane] + CTP [endoplasmic reticulum membrane]. CDP-diacylglycerol synthase (1-16:1, 2-18:1), ER membrane (reversible) (No1), encoded by CDS1 [YBR029C].
- H+ [endoplasmic reticulum membrane] + phosphatidate (1-18:0, 2-18:1) [endoplasmic reticulum membrane] + CTP [endoplasmic reticulum membrane] + 3.1141e-05 prot_P38221 [cytoplasm] → diphosphate [endoplasmic reticulum membrane] + CDP-diacylglycerol (1-18:0, 2-18:1) [endoplasmic reticulum membrane]. CDP-diacylglycerol synthase (1-18:0, 2-18:1), ER membrane (No1), encoded by CDS1 [YBR029C].
- CDP-diacylglycerol (1-18:0, 2-18:1) [endoplasmic reticulum membrane] + myo-inositol [endoplasmic reticulum membrane] + 0.00061275 prot_P06197 [cytoplasm] → H+ [endoplasmic reticulum membrane] + CMP [endoplasmic reticulum membrane] + 1-phosphatidyl-1D-myo-inositol (1-18:0, 2-18:1) [endoplasmic reticulum membrane]. PI synthase (1-18:0, 2-18:1), ER membrane (No1), encoded by PIS1 [YPR113W].
- diphosphate [endoplasmic reticulum membrane] + CDP-diacylglycerol (1-18:0, 2-18:1) [endoplasmic reticulum membrane] + 3.1141e-05 prot_P38221 [cytoplasm] → H+ [endoplasmic reticulum membrane] + phosphatidate (1-18:0, 2-18:1) [endoplasmic reticulum membrane] + CTP [endoplasmic reticulum membrane]. CDP-diacylglycerol synthase (1-18:0, 2-18:1), ER membrane (reversible) (No1), encoded by CDS1 [YBR029C].
- H+ [endoplasmic reticulum membrane] + phosphatidate (1-18:1, 2-18:1) [endoplasmic reticulum membrane] + CTP [endoplasmic reticulum membrane] + 3.1141e-05 prot_P38221 [cytoplasm] → diphosphate [endoplasmic reticulum membrane] + CDP-diacylglycerol (1-18:1, 2-18:1) [endoplasmic reticulum membrane]. CDP-diacylglycerol synthase (1-18:1, 2-18:1), ER membrane (No1), encoded by CDS1 [YBR029C].
- CDP-diacylglycerol (1-18:1, 2-18:1) [endoplasmic reticulum membrane] + myo-inositol [endoplasmic reticulum membrane] + 0.00061275 prot_P06197 [cytoplasm] → H+ [endoplasmic reticulum membrane] + CMP [endoplasmic reticulum membrane] + 1-phosphatidyl-1D-myo-inositol (1-18:1, 2-18:1) [endoplasmic reticulum membrane]. PI synthase (1-18:1, 2-18:1), ER membrane (No1), encoded by PIS1 [YPR113W].
- diphosphate [endoplasmic reticulum membrane] + CDP-diacylglycerol (1-18:1, 2-18:1) [endoplasmic reticulum membrane] + 3.1141e-05 prot_P38221 [cytoplasm] → H+ [endoplasmic reticulum membrane] + phosphatidate (1-18:1, 2-18:1) [endoplasmic reticulum membrane] + CTP [endoplasmic reticulum membrane]. CDP-diacylglycerol synthase (1-18:1, 2-18:1), ER membrane (reversible) (No1), encoded by CDS1 [YBR029C].
- phosphatidate (1-16:0, 2-16:1) [mitochondrial membrane] + CTP [mitochondrial membrane] + H+ [mitochondrial membrane] + 3.1141e-05 prot_P38221 [cytoplasm] → diphosphate [mitochondrial membrane] + CDP-diacylglycerol (1-16:0, 2-16:1) [mitochondrial membrane]. CDP-diacylglycerol synthase (1-16:0, 2-16:1), mitochondrial membrane (No1), encoded by CDS1 [YBR029C].
- diphosphate [mitochondrial membrane] + CDP-diacylglycerol (1-16:0, 2-16:1) [mitochondrial membrane] + 3.1141e-05 prot_P38221 [cytoplasm] → phosphatidate (1-16:0, 2-16:1) [mitochondrial membrane] + CTP [mitochondrial membrane] + H+ [mitochondrial membrane]. CDP-diacylglycerol synthase (1-16:0, 2-16:1), mitochondrial membrane (reversible) (No1), encoded by CDS1 [YBR029C].
- CTP [mitochondrial membrane] + H+ [mitochondrial membrane] + phosphatidate (1-16:1, 2-16:1) [mitochondrial membrane] + 3.1141e-05 prot_P38221 [cytoplasm] → diphosphate [mitochondrial membrane] + CDP-diacylglycerol (1-16:1, 2-16:1) [mitochondrial membrane]. CDP-diacylglycerol synthase (1-16:1, 2-16:1), mitochondrial membrane (No1), encoded by CDS1 [YBR029C].
- diphosphate [mitochondrial membrane] + CDP-diacylglycerol (1-16:1, 2-16:1) [mitochondrial membrane] + 3.1141e-05 prot_P38221 [cytoplasm] → CTP [mitochondrial membrane] + H+ [mitochondrial membrane] + phosphatidate (1-16:1, 2-16:1) [mitochondrial membrane]. CDP-diacylglycerol synthase (1-16:1, 2-16:1), mitochondrial membrane (reversible) (No1), encoded by CDS1 [YBR029C].
- CTP [mitochondrial membrane] + H+ [mitochondrial membrane] + phosphatidate (1-18:0, 2-16:1) [mitochondrial membrane] + 3.1141e-05 prot_P38221 [cytoplasm] → diphosphate [mitochondrial membrane] + CDP-diacylglycerol (1-18:0, 2-16:1) [mitochondrial membrane]. CDP-diacylglycerol synthase (1-18:0, 2-16:1), mitochondrial membrane (No1), encoded by CDS1 [YBR029C].
- diphosphate [mitochondrial membrane] + CDP-diacylglycerol (1-18:0, 2-16:1) [mitochondrial membrane] + 3.1141e-05 prot_P38221 [cytoplasm] → CTP [mitochondrial membrane] + H+ [mitochondrial membrane] + phosphatidate (1-18:0, 2-16:1) [mitochondrial membrane]. CDP-diacylglycerol synthase (1-18:0, 2-16:1), mitochondrial membrane (reversible) (No1), encoded by CDS1 [YBR029C].
- CTP [mitochondrial membrane] + H+ [mitochondrial membrane] + phosphatidate (1-18:1, 2-16:1) [mitochondrial membrane] + 3.1141e-05 prot_P38221 [cytoplasm] → diphosphate [mitochondrial membrane] + CDP-diacylglycerol (1-18:1, 2-16:1) [mitochondrial membrane]. CDP-diacylglycerol synthase (1-18:1, 2-16:1), mitochondrial membrane (No1), encoded by CDS1 [YBR029C].
- diphosphate [mitochondrial membrane] + CDP-diacylglycerol (1-18:1, 2-16:1) [mitochondrial membrane] + 3.1141e-05 prot_P38221 [cytoplasm] → CTP [mitochondrial membrane] + H+ [mitochondrial membrane] + phosphatidate (1-18:1, 2-16:1) [mitochondrial membrane]. CDP-diacylglycerol synthase (1-18:1, 2-16:1), mitochondrial membrane (reversible) (No1), encoded by CDS1 [YBR029C].
- CTP [mitochondrial membrane] + H+ [mitochondrial membrane] + phosphatidate (1-16:0, 2-18:1) [mitochondrial membrane] + 3.1141e-05 prot_P38221 [cytoplasm] → diphosphate [mitochondrial membrane] + CDP-diacylglycerol (1-16:0, 2-18:1) [mitochondrial membrane]. CDP-diacylglycerol synthase (1-16:0, 2-18:1), mitochondrial membrane (No1), encoded by CDS1 [YBR029C].
- diphosphate [mitochondrial membrane] + CDP-diacylglycerol (1-16:0, 2-18:1) [mitochondrial membrane] + 3.1141e-05 prot_P38221 [cytoplasm] → CTP [mitochondrial membrane] + H+ [mitochondrial membrane] + phosphatidate (1-16:0, 2-18:1) [mitochondrial membrane]. CDP-diacylglycerol synthase (1-16:0, 2-18:1), mitochondrial membrane (reversible) (No1), encoded by CDS1 [YBR029C].
- CTP [mitochondrial membrane] + H+ [mitochondrial membrane] + phosphatidate (1-16:1, 2-18:1) [mitochondrial membrane] + 3.1141e-05 prot_P38221 [cytoplasm] → diphosphate [mitochondrial membrane] + CDP-diacylglycerol (1-16:1, 2-18:1) [mitochondrial membrane]. CDP-diacylglycerol synthase (1-16:1, 2-18:1), mitochondrial membrane (No1), encoded by CDS1 [YBR029C].
- diphosphate [mitochondrial membrane] + CDP-diacylglycerol (1-16:1, 2-18:1) [mitochondrial membrane] + 3.1141e-05 prot_P38221 [cytoplasm] → CTP [mitochondrial membrane] + H+ [mitochondrial membrane] + phosphatidate (1-16:1, 2-18:1) [mitochondrial membrane]. CDP-diacylglycerol synthase (1-16:1, 2-18:1), mitochondrial membrane (reversible) (No1), encoded by CDS1 [YBR029C].

Subsystem: Phosphatidylinositol signaling system